One subsystem of output_orthofinder_from_IAI1 (PaulineGHG/aucomana), a genome-scale metabolic model of an organism or community that the file does not name: 7 reactions and 7 genes.

1. 5,10-methylenetetrahydrofolate reductase
   a 5-methyltetrahydrofolate + NAD(P)+ <=> a 5,10-methylenetetrahydrofolate + NAD(P)H + H+  (cytosol)
   Genes: LF82_1321

2. aminomethyltransferase, tetrahydrofolate-dependent
   glycine + a tetrahydrofolate + NAD+ <=> a 5,10-methylenetetrahydrofolate + ammonium + CO2 + NADH  (cytosol)
   Genes: (LF82_0820) or (LF82_0822)

3. serine hydroxymethyltransferase
   L-serine + a tetrahydrofolate <=> a 5,10-methylenetetrahydrofolate + glycine + H2O  (cytosol)
   Genes: LF82_0891

4. bifunctional 5,10-methylene-tetrahydrofolate dehydrogenase and 5,10-methylene-tetrahydrofolate cyclohydrolase
   a 5,10-methylenetetrahydrofolate + NADP+ <=> a 5,10-methenyltetrahydrofolate + NADPH  (cytosol)
   Genes: LF82_0724

5. bifunctional 5,10-methylene-tetrahydrofolate dehydrogenase and 5,10-methylene-tetrahydrofolate cyclohydrolase
   a 5,10-methenyltetrahydrofolate + H2O <=> an N10-formyltetrahydrofolate + H+  (cytosol)
   Genes: LF82_0724

6. formyltetrahydrofolate hydrolase
   an N10-formyltetrahydrofolate + H2O => a tetrahydrofolate + formate + H+  (cytosol)
   Genes: LF82_1786

7. homocysteine-N5-methyltetrahydrofolate transmethylase, B12-dependent
   L-homocysteine + a 5-methyltetrahydrofolate => L-methionine + a tetrahydrofolate  (cytosol)
   Genes: LF82_1323

Subsystem: folate transformations I